Elusimicrobium minutum Pei191 SEED model (ModelSEED/ProjectNotebooks): Reactions with no subsystem (part 3 of 3)
Organism: Elusimicrobium minutum Pei191
496 reactions and 236 genes.

336. NADH dehydrogenase (ubiquinone-8 & 3.5 protons) (rxn10122), EC 1.6.5.3
   NADH [cytosol] + 4.5 H+ [cytosol] + Ubiquinone-8 [cytosol] <-> NAD [cytosol] + 3.5 H+ [extracellular] + Ubiquinol-8 [cytosol]
   Genes: (peg.1181 and peg.1182) or (peg.1181 and peg.1182 and peg.1187 and peg.1190)

337. fatty-acid--CoA ligase (octadecenoate) (rxn09448), EC 6.2.1.3
   ATP + CoA + H+ + octadecenoate -> PPi + AMP + Octadecenoyl-CoA  (cytosol)
   Genes: peg.1056 or peg.1293

338. FACOAL140(ISO) (rxn05247), EC 6.2.1.3
   ATP + CoA + H+ + fa1 -> PPi + AMP + fa1coa  (cytosol)
   Genes: peg.1056 or peg.1293

339. rxn04454, EC 4.1.99.-
   Isochorismate -> Pyruvate + SALC  (cytosol)
   Genes: peg.1340

340. Dipeptide transport via ABC system (ala-his) (rxn05543), EC 3.6.3.23, 3.A.1.5.-
   H2O [cytosol] + ATP [cytosol] + Ala-His [extracellular] -> ADP [cytosol] + Phosphate [cytosol] + H+ [cytosol] + Ala-His [cytosol]
   Genes: (peg.1289 and peg.1290 and peg.1291 and peg.1292) or peg.137

341. chlorideion transport out via diffusion (rxn10473)
   Cl- [extracellular] <-> Cl- [cytosol]
   Genes: peg.1214

342. anteisopentadecanoyl-lipoteichoic acid synthesis (n=24), linked, N-acetylglucosamine substituted (rxn10314), EC 2.7.8.-
   24 UDP-N-acetylglucosamine + Anteisopentadecanoyllipoteichoic acid (n=24), linked, unsubstituted <-> 24 UDP + Anteisopentadecanoyllipoteichoic acid (n=24), linked, N-acetyl-D-glucosamine  (cytosol)
   Genes: peg.935

343. Dipeptide transport via ABC system (gly-glu) (rxn05534)
   H2O [cytosol] + ATP [cytosol] + gly-glu-L [extracellular] -> ADP [cytosol] + Phosphate [cytosol] + H+ [cytosol] + gly-glu-L [cytosol]
   Genes: (peg.1289 and peg.1290 and peg.1291 and peg.1292) or peg.137

344. 6-methyl-3-oxo-heptanoyl-ACP:NADP+ oxidoreductase (rxn05414), EC 1.1.1.0
   NADPH + H+ + 6-methyl-3-oxo-heptanoyl-ACP <-> NADP + 6-methyl-3-hydroxy-heptanoyl-ACP  (cytosol)
   Genes: peg.315 or peg.687

345. 6-methyl-3-hydroxy-heptanoyl-ACP hydro-lyase (rxn05415), EC 4.2.1.0
   6-methyl-3-hydroxy-heptanoyl-ACP <-> H2O + 6-methyl-trans-hept-2-enoyl-ACP  (cytosol)
   Genes: peg.80

346. 3-Hydroxyoctodecanoyl-ACP:NADP+ oxidoreductase (rxn05461), EC 1.1.1.0
   NADPH + H+ + 3-Oxooctodecanoyl-ACP <-> NADP + 3-Hydroxyoctodecanoyl-ACP  (cytosol)
   Genes: peg.315 or peg.687

347. trans-Octodec-2-enoyl-ACP hydro-lyase (rxn05462), EC 4.2.1.0
   3-Hydroxyoctodecanoyl-ACP <-> H2O + trans-Octodec-2-enoyl-ACP  (cytosol)
   Genes: peg.80

348. Gly-Leu ABC transporters (rxn12849), EC 3.A.1.5.-
   H2O [cytosol] + ATP [cytosol] + Gly-Leu [extracellular] -> ADP [cytosol] + Phosphate [cytosol] + Gly-Leu [cytosol]
   Genes: (peg.1289 and peg.1290 and peg.1291 and peg.1292) or peg.137

349. Glycolate oxidase (rxn08657)
   Glycolate + 2-Demethylmenaquinone 8 -> Glyoxalate + 2-Demethylmenaquinol 8  (cytosol)
   Genes: peg.52 and peg.53

350. Glycolate oxidase (rxn08655)
   Glycolate + Ubiquinone-8 <-> Glyoxalate + Ubiquinol-8  (cytosol)
   Genes: peg.52 and peg.53

351. NADH dehydrogenase (demethylmenaquinone-8 & 2.8 protons) (rxn10124), EC 1.6.5.3
   NADH [cytosol] + 3.8 H+ [cytosol] + 2-Demethylmenaquinone 8 [cytosol] <-> NAD [cytosol] + 2.8 H+ [extracellular] + 2-Demethylmenaquinol 8 [cytosol]
   Genes: peg.1181

352. Xanthosine transport via proton symport (rxn05680)
   H+ [extracellular] + Xanthosine [extracellular] <-> H+ [cytosol] + Xanthosine [cytosol]
   Genes: peg.140

353. NAD kinase (dTTP) (rxn10060), EC 2.7.1.23
   NAD + TTP <-> NADP + dTDP  (cytosol)
   Genes: peg.439

354. rhamnosyltransferase I (LPS core biosynthesis) (rxn09225)
   dTDP-rhamnose + kdo-phospho-heptosyl-phospho-heptosyl-heptosyl-kdo2-lipidA <-> dTDP + inner core oligosaccharide lipid A  (cytosol)
   Genes: INITIAL GAP FILLING

355. glucosyltransferase I (LPS core synthesis) (rxn08618), EC 2.4.1.-
   UDP-glucose + inner core oligosaccharide lipid A <-> UDP + glucosyl-inner core oligosaccharide lipid A  (cytosol)
   Genes: INITIAL GAP FILLING

356. galactosyltransferase I (LPS core synthesis) (rxn08583), EC 2.4.1.-
   UDP-glucose + glucosyl-inner core oligosaccharide lipid A <-> UDP + galactosyl-glucosyl-inner core oligosaccharide lipid A  (cytosol)
   Genes: INITIAL GAP FILLING

357. glucosyltransferase II (LPS core synthesis) (rxn08619), EC 2.4.1.-
   UDP-glucose + galactosyl-glucosyl-inner core oligosaccharide lipid A <-> UDP + glucosyl-galactosyl-glucosyl-inner core oligosaccharide lipid A  (cytosol)
   Genes: INITIAL GAP FILLING

358. glucosyltransferase III (LPS core synthesis) (rxn08620), EC 2.4.1.-
   UDP-glucose + glucosyl-galactosyl-glucosyl-inner core oligosaccharide lipid A <-> UDP + glucosyl-glucosyl-galactosyl-glucosyl-inner core oligosaccharide lipid A  (cytosol)
   Genes: INITIAL GAP FILLING

359. heptosyltransferase IV (LPS core synthesis) (rxn08713), EC 2.4.1.56
   ADP-L-glycero-D-manno-heptose + glucosyl-glucosyl-galactosyl-glucosyl-inner core oligosaccharide lipid A <-> ADP + core oligosaccharide lipid A  (cytosol)
   Genes: INITIAL GAP FILLING

360. 4-methyl-3-oxo-pentanoyl-ACP:NADP+ oxidoreductase (rxn05410), EC 1.1.1.0
   NADPH + H+ + 4-methyl-3-oxo-pentanoyl-ACP <-> NADP + 4-methyl-3-hydroxy-pentanoyl-ACP  (cytosol)
   Genes: peg.315 or peg.687

361. 4-methyl-3-hydroxy-pentanoyl-ACP hydro-lyase (rxn05411), EC 4.2.1.0
   4-methyl-3-hydroxy-pentanoyl-ACP <-> H2O + 4-methyl-trans-pent-2-enoyl-ACP  (cytosol)
   Genes: peg.80

362. Lead (Pb+2) ABC transporter (rxn10344)
   H2O [cytosol] + ATP [cytosol] + Pb [cytosol] -> ADP [cytosol] + Phosphate [cytosol] + H+ [cytosol] + Pb [extracellular]
   Genes: peg.1194

363. Dipeptide transport via ABC system (ala-asp) (rxn05533), EC 3.6.3.23, 3.A.1.5.-
   H2O [cytosol] + ATP [cytosol] + ala-L-asp-L [extracellular] -> ADP [cytosol] + Phosphate [cytosol] + H+ [cytosol] + ala-L-asp-L [cytosol]
   Genes: (peg.1289 and peg.1290 and peg.1291 and peg.1292) or peg.137

364. isohexadecanoyl-lipoteichoic acid synthesis (n=24), linked, N-acetylglucosamine substituted (rxn10315), EC 2.7.8.-
   24 UDP-N-acetylglucosamine + Isohexadecanoyllipoteichoic acid (n=24), linked, unsubstituted <-> 24 UDP + Isohexadecanoyllipoteichoic acid (n=24), linked, N-acetyl-D-glucosamine  (cytosol)
   Genes: peg.935

365. ATP:nicotinamide-nucleotide adenylyltransferase (rxn00105), EC 2.7.7.1
   ATP + Nicotinamide ribonucleotide <-> NAD + PPi  (cytosol)
   Genes: peg.937

366. 8-methyl-3-oxo-nonanoyl-ACP:NADP+ oxidoreductase (rxn05418), EC 1.1.1.0
   NADPH + H+ + 8-methyl-3-oxo-nonanoyl-ACP <-> NADP + 8-methyl-3-hydroxy-nonanoyl-ACP  (cytosol)
   Genes: peg.315 or peg.687

367. 8-methyl-3-hydroxy-nonanoyl-ACP hydro-lyase (rxn05419), EC 4.2.1.0
   8-methyl-3-hydroxy-nonanoyl-ACP <-> H2O + 8-methyl-trans-non-2-enoyl-ACP  (cytosol)
   Genes: peg.80

368. stearoyl-lipoteichoic acid synthesis (n=24), linked, N-acetylglucosamine substituted (rxn10309), EC 2.7.8.-
   24 UDP-N-acetylglucosamine + Stearoyllipoteichoic acid (n=24), linked, unsubstituted <-> 24 UDP + Stearoyllipoteichoic acid (n=24), linked, N-acetyl-D-glucosamine  (cytosol)
   Genes: peg.935

369. FACOAL160(ISO) (rxn05250), EC 6.2.1.3
   ATP + CoA + H+ + fa6 -> PPi + AMP + fa6coa  (cytosol)
   Genes: peg.1056 or peg.1293

370. (S)-2-Hydroxy-acid:oxygen 2-oxidoreductase (rxn00333), EC 1.1.3.15
   O2 + Glycolate -> H2O2 + Glyoxalate  (cytosol)
   Genes: peg.52

371. 2-Amino-4-hydroxy-6-(erythro-1,2,3-trihydroxypropyl) (rxn03167), EC 3.1.3.1
   3 H2O + 7,8-Dihydroneopterin 3'-triphosphate -> 3 Phosphate + 3 H+ + Dihydroneopterin  (cytosol)
   Genes: peg.1275

372. S-adenosylmethione:2-demethylmenaquinone methyltransferase (rxn10094)
   S-Adenosyl-L-methionine + 2-Demethylmenaquinone 8 -> S-Adenosyl-homocysteine + H+ + Menaquinone 8  (cytosol)
   Genes: peg.793

373. NADH dehydrogenase (menaquinone-8 & 2 protons) (rxn10123), EC 1.6.5.3
   NADH [cytosol] + 3 H+ [cytosol] + Menaquinone 8 [cytosol] <-> NAD [cytosol] + 2 H+ [extracellular] + Menaquinol 8 [cytosol]
   Genes: peg.1181

374. NADPH Quinone Reductase (Menaquinone-8) (rxn08978), EC 1.6.99.6
   NADPH + H+ + Menaquinone 8 -> NADP + Menaquinol 8  (cytosol)
   Genes: peg.1181

375. Glycolate oxidase (rxn08656)
   Glycolate + Menaquinone 8 -> Glyoxalate + Menaquinol 8  (cytosol)
   Genes: peg.52 and peg.53

376. dihydroorotic acid (menaquinone-8) (rxn08336), EC 1.3.3.1
   S-Dihydroorotate + Menaquinone 8 -> Orotate + Menaquinol 8  (cytosol)
   Genes: peg.759 and peg.760

377. Orotidine-5'-phosphate:pyrophosphate phosphoribosyltransferase (rxn01362), EC 2.4.2.10
   PRPP + Orotate -> PPi + Orotidylic acid  (cytosol)
   Genes: peg.1402 or peg.429

378. Orotidine-5'-phosphate carboxy-lyase (rxn00710), EC 4.1.1.23
   H+ + Orotidylic acid -> CO2 + UMP  (cytosol)
   Genes: peg.761

379. 4-Nitrophenyl phosphate phosphohydrolase (rxn02166), EC 3.1.3.1
   H2O + 4-Nitrophenyl phosphate -> Phosphate + H+ + PNP  (cytosol)
   Genes: peg.1275

380. FACOAL150(anteiso) (rxn05248), EC 6.2.1.3
   ATP + CoA + H+ + fa4 -> PPi + AMP + fa4coa  (cytosol)
   Genes: peg.1056 or peg.1293

381. Dipeptide transport via ABC system (cgly) (rxn05539), EC 3.6.3.23, 3.A.1.5.-
   H2O [cytosol] + ATP [cytosol] + Cys-Gly [extracellular] -> ADP [cytosol] + Phosphate [cytosol] + H+ [cytosol] + Cys-Gly [cytosol]
   Genes: (peg.1289 and peg.1290 and peg.1291 and peg.1292) or peg.137

382. Gly-Phe ABC transporters (rxn12850), EC 3.A.1.5.-
   H2O [cytosol] + ATP [cytosol] + Gly-Phe [extracellular] -> ADP [cytosol] + Phosphate [cytosol] + Gly-Phe [cytosol]
   Genes: (peg.1289 and peg.1290 and peg.1291 and peg.1292) or peg.137

383. palmitoyl-lipoteichoic acid synthesis (n=24), linked, N-acetylglucosamine substituted (rxn10307), EC 2.7.8.-
   24 UDP-N-acetylglucosamine + Palmitoyllipoteichoic acid (n=24), linked, unsubstituted <-> 24 UDP + Palmitoyllipoteichoic acid (n=24), linked, N-acetyl-D-glucosamine  (cytosol)
   Genes: peg.935

384. fatty-acid--CoA ligase (hexadecenoate), peroxisomal (rxn09450), EC 6.2.1.3
   ATP + CoA + H+ + hexadecenoate -> PPi + AMP + Hexadecenoyl-CoA  (cytosol)
   Genes: peg.1056 or peg.1293

385. myristoyl-lipoteichoic acid synthesis (n=24), linked, N-acetylglucosamine substituted (rxn10308), EC 2.7.8.-
   24 UDP-N-acetylglucosamine + Myristoyllipoteichoic acid (n=24), linked, unsubstituted <-> 24 UDP + Myristoyllipoteichoic acid (n=24), linked, N-acetyl-D-glucosamine  (cytosol)
   Genes: peg.935

386. FACOAL150(ISO) (rxn05249), EC 6.2.1.3
   ATP + CoA + H+ + fa3 -> PPi + AMP + fa3coa  (cytosol)
   Genes: peg.1056 or peg.1293

387. Uracil hydro-lyase (adding D-ribose 5-phosphate) (rxn00776), EC 4.2.1.70
   Uracil + ribose-5-phosphate <-> H2O + Pseudouridine 5'-phosphate  (cytosol)
   Genes: peg.384

388. (S)-Dihydroorotate:oxygen oxidoreductase (rxn01360), EC 1.3.3.1
   O2 + S-Dihydroorotate -> H2O2 + Orotate  (cytosol)
   Genes: peg.759 and peg.760

389. anteisoheptadecanoyl-lipoteichoic acid synthesis (n=24), linked, N-acetylglucosamine substituted (rxn10311), EC 2.7.8.-
   24 UDP-N-acetylglucosamine + Anteisoheptadecanoyllipoteichoic acid (n=24), linked, unsubstituted <-> 24 UDP + Anteisoheptadecanoyllipoteichoic acid (n=24), linked, N-acetyl-D-glucosamine  (cytosol)
   Genes: peg.935

390. trans,trans-Farnesyl-diphosphate:isopentenyl-diphosphate (rxn01486), EC 2.5.1.29
   Isopentenyldiphosphate + Farnesyldiphosphate -> PPi + Geranylgeranyl diphosphate  (cytosol)
   Genes: peg.271

391. Geranylgeranyl-diphosphate:geranylgeranyl-diphosphate (rxn01489), EC 2.5.1.32
   2 Geranylgeranyl diphosphate -> PPi + Prephytoene diphosphate  (cytosol)
   Genes: peg.176 or peg.28

392. prephytoene diphosphate:geranylgeranyl-diphosphate (rxn02945), EC 2.5.1.32
   Prephytoene diphosphate -> PPi + 15-cis-Phytoene  (cytosol)
   Genes: peg.176 or peg.28

393. prephytoene diphosphate:geranylgeranyl-diphosphate (rxn05031), EC 2.5.1.32
   Prephytoene diphosphate -> PPi + Phytoene  (cytosol)
   Genes: peg.176 or peg.28

394. GGTT (rxn05287), EC 2.5.1.81
   Isopentenyldiphosphate + Geranylgeranyl diphosphate -> PPi + pendp  (cytosol)
   Genes: peg.271

395. PPTT (rxn03892), EC 2.5.1.33
   Isopentenyldiphosphate + pendp -> PPi + all-trans-Hexaprenyl diphosphate  (cytosol)
   Genes: peg.271

396. trans-hexaprenyltranstransferase (rxn03891), EC 2.5.1.30
   Isopentenyldiphosphate + all-trans-Hexaprenyl diphosphate -> PPi + all-trans-Heptaprenyl diphosphate  (cytosol)
   Genes: peg.271

397. rxn12008, EC 2.5.1.-
   Isopentenyldiphosphate + all-trans-Heptaprenyl diphosphate -> PPi + Farnesylfarnesylgeraniol  (cytosol)
   Genes: peg.271

398. Dipeptide transport via ABC system (ala-thr) (rxn05545), EC 3.A.1.5.-
   H2O [cytosol] + ATP [cytosol] + ala-L-Thr-L [extracellular] -> ADP [cytosol] + Phosphate [cytosol] + H+ [cytosol] + ala-L-Thr-L [cytosol]
   Genes: (peg.1289 and peg.1290 and peg.1291 and peg.1292) or peg.137

399. Tetradecanoate transport via proton symport (rxn10163)
   H+ [extracellular] + Myristic acid [extracellular] <-> H+ [cytosol] + Myristic acid [cytosol]
   Genes: peg.1043 or peg.952

400. fatty-acid--CoA ligase (tetradecanoate) (rxn05736), EC 6.2.1.3
   ATP + CoA + H+ + Myristic acid -> PPi + AMP + Myristoyl-CoA  (cytosol)
   Genes: peg.1056 or peg.1293

401. XMP:pyrophosphate phosphoribosyltransferase (rxn01544), EC 2.4.2.8
   PRPP + XAN -> PPi + XMP  (cytosol)
   Genes: peg.1381

402. adenylate kinase (Inorganic triphosphate) (rxn10052), EC 2.7.4.3
   AMP + H+ + Triphosphate <-> ADP + PPi  (cytosol)
   Genes: peg.1458

403. Carbonic acid hydro-lyase (rxn00102), EC 4.2.1.1
   H+ + H2CO3 <-> H2O + CO2  (cytosol)
   Genes: peg.1055

404. 5'-nucleotidase (dUMP) (rxn01521), EC 3.1.3.5
   H2O + dUMP -> Phosphate + H+ + Deoxyuridine  (cytosol)
   Genes: peg.1077 or (peg.1531 and peg.1532)

405. Dipeptide transport via ABC system (ala-glu) (rxn05541), EC 3.A.1.5.-
   H2O [cytosol] + ATP [cytosol] + ala-L-glu-L [extracellular] -> ADP [cytosol] + Phosphate [cytosol] + H+ [cytosol] + ala-L-glu-L [cytosol]
   Genes: (peg.1289 and peg.1290 and peg.1291 and peg.1292) or peg.137

406. Dipeptide transport via ABC system (gly-gln) (rxn05547), EC 3.6.3.23, 3.A.1.5.-
   H2O [cytosol] + ATP [cytosol] + Gly-Gln [extracellular] -> ADP [cytosol] + Phosphate [cytosol] + H+ [cytosol] + Gly-Gln [cytosol]
   Genes: (peg.1289 and peg.1290 and peg.1291 and peg.1292) or peg.137

407. Dipeptide transport via ABC system (gly-pro-L) (rxn05538), EC 3.A.1.5.-
   H2O [cytosol] + ATP [cytosol] + gly-pro-L [extracellular] -> ADP [cytosol] + Phosphate [cytosol] + H+ [cytosol] + gly-pro-L [cytosol]
   Genes: (peg.1289 and peg.1290 and peg.1291 and peg.1292) or peg.137

408. aminopeptidase (rxn12638), EC 3.4.11.2
   H2O + gly-pro-L -> Glycine + H+ + L-Proline  (cytosol)
   Genes: peg.1456 or (peg.762 and peg.763)

409. ITP:cytidine 5'-phosphotransferase (rxn00707), EC 2.7.1.48
   ITP + Cytidine <-> CMP + IDP  (cytosol)
   Genes: peg.562

410. Nicotinate D-ribonucleotide phosphohydrolase (rxn02400), EC 3.1.3.5
   H2O + Nicotinate ribonucleotide -> Phosphate + H+ + Nicotinate D-ribonucleoside  (cytosol)
   Genes: peg.1077 or (peg.1531 and peg.1532)

411. Nicotinate D-ribonucleoside:orthophosphate ribosyltransferase (rxn01647), EC 2.4.2.1
   Phosphate + Nicotinate D-ribonucleoside <-> Niacin + Ribose 1-phosphate  (cytosol)
   Genes: peg.650

412. N-Ribosylnicotinamide:orthophosphate ribosyltransferase (rxn01646), EC 2.4.2.1
   Phosphate + N-Ribosylnicotinamide <-> Nicotinamide + Ribose 1-phosphate  (cytosol)
   Genes: peg.650

413. cadminum transport out via antiport (rxn05517)
   H+ [extracellular] + K+ [extracellular] + Cd2+ [cytosol] <-> H+ [cytosol] + K+ [cytosol] + Cd2+ [extracellular]
   Genes: peg.955

414. isotetradecanoyl-lipoteichoic acid synthesis (n=24), linked, N-acetylglucosamine substituted (rxn10312), EC 2.7.8.-
   24 UDP-N-acetylglucosamine + Isotetradecanoyllipoteichoic acid (n=24), linked, unsubstituted <-> 24 UDP + Isotetradecanoyllipoteichoic acid (n=24), linked, N-acetyl-D-glucosamine  (cytosol)
   Genes: peg.935

415. Nicotinamide ribonucleotide phosphohydrolase (rxn01670), EC 3.1.3.5
   H2O + Nicotinamide ribonucleotide -> Phosphate + H+ + N-Ribosylnicotinamide  (cytosol)
   Genes: peg.1077 or (peg.1531 and peg.1532)

416. Dipeptide transport via ABC system (gly-asn) (rxn05546), EC 3.A.1.5.-
   H2O [cytosol] + ATP [cytosol] + gly-asn-L [extracellular] -> ADP [cytosol] + Phosphate [cytosol] + H+ [cytosol] + gly-asn-L [cytosol]
   Genes: (peg.1289 and peg.1290 and peg.1291 and peg.1292) or peg.137

417. isopentadecanoyl-lipoteichoic acid synthesis (n=24), linked, N-acetylglucosamine substituted (rxn10313), EC 2.7.8.-
   24 UDP-N-acetylglucosamine + Isopentadecanoyllipoteichoic acid (n=24), linked, unsubstituted <-> 24 UDP + Isopentadecanoyllipoteichoic acid (n=24), linked, N-acetyl-D-glucosamine  (cytosol)
   Genes: peg.935

418. PIt6 (rxn05312), EC 2.A.20.-.-
   Phosphate [cytosol] + H+ [cytosol] -> Phosphate [extracellular] + H+ [extracellular]
   Genes: peg.45

419. FACOAL170(anteiso) (rxn05251), EC 6.2.1.3
   ATP + CoA + H+ + fa12 -> PPi + AMP + fa12coa  (cytosol)
   Genes: peg.1056 or peg.1293

420. cadmium transport out via ABC system (rxn05516), EC 3.6.3.3, 3.6.3.46, 3.A.3.-.-
   H2O [cytosol] + ATP [cytosol] + Cd2+ [cytosol] -> ADP [cytosol] + Phosphate [cytosol] + H+ [cytosol] + Cd2+ [extracellular]
   Genes: peg.1194

421. Phosphoenolpyruvate:UDP-N-acetyl-D-glucosamine (rxn00461), EC 2.5.1.7
   UDP-N-acetylglucosamine + Phosphoenolpyruvate <-> Phosphate + H+ + UDP-N-acetylglucosamine enolpyruvate  (cytosol)
   Genes: peg.1146

422. UDP-N-acetylmuramate:NADP+ oxidoreductase (rxn02285), EC 1.1.1.158
   NADPH + H+ + UDP-N-acetylglucosamine enolpyruvate -> NADP + UDP-MurNAc  (cytosol)
   Genes: peg.1328

423. rxn04712, EC 4.1.99.-
   Fumarate + 2-Methylnaphthalene -> Naphthyl-2-methyl-succinic acid  (cytosol)
   Genes: peg.1340

424. (R,R)-Tartrate hydro-lyase (rxn00245), EC 4.2.1.32
   Tartrate -> H2O + Oxaloacetate  (cytosol)
   Genes: peg.303 and peg.304

425. ATP:dTMP phosphotransferase (rxn01517), EC 2.7.4.4
   ATP + dUMP <-> ADP + dUDP  (cytosol)
   Genes: peg.738

426. Dipeptide transport via ABC system (ala-gln) (rxn05540), EC 3.6.3.23, 3.A.1.5.-
   H2O [cytosol] + ATP [cytosol] + Ala-Gln [extracellular] -> ADP [cytosol] + Phosphate [cytosol] + H+ [cytosol] + Ala-Gln [cytosol]
   Genes: (peg.1289 and peg.1290 and peg.1291 and peg.1292) or peg.137

427. D-AlanineD-Alanine ligase (ADP-forming) (rxn00851), EC 6.3.2.4
   ATP + 2 D-Alanine -> ADP + Phosphate + H+ + Ala-Ala  (cytosol)
   Genes: peg.1143

428. UDP-N-acetylmuramoyl-L-alanyl-D-glutamyl-meso-2,6- (rxn03164), EC 6.3.2.10
   ATP + Ala-Ala + UDP-N-acetylmuramoyl-L-alanyl-D-gamma-glutamyl-meso-2-6-diaminopimelate -> ADP + Phosphate + H+ + UDP-N-acetylmuramoyl-L-alanyl-D-glutamyl-6-carboxy-L-lysyl-D-alanyl- D-alanine  (cytosol)
   Genes: peg.1309

429. dihydoorotic acid dehydrogenase (quinone8) (rxn08335), EC 1.3.3.1
   S-Dihydroorotate + Ubiquinone-8 -> Orotate + Ubiquinol-8  (cytosol)
   Genes: peg.759 and peg.760

430. NADPH Quinone Reductase (2-Demethylmenaquinone-8) (rxn08979), EC 1.6.99.6
   NADPH + H+ + 2-Demethylmenaquinone 8 -> NADP + 2-Demethylmenaquinol 8  (cytosol)
   Genes: peg.1181

431. ATP phosphohydrolase (protein-secreting) (rxn00062), EC 3.6.1.3
   H2O + ATP -> ADP + Phosphate + H+  (cytosol)
   Genes: none (spontaneous)

432. 2-Oxo-4-methyl-3-carboxypentanoate decarboxylation (rxn01208)
   H+ + 2-isopropyl-3-oxosuccinate -> CO2 + 4MOP  (cytosol)
   Genes: none (spontaneous)

433. rxn04132
   H2O + 5-Hydroxyisourate -> CO2 + (R)-Allantoin  (cytosol)
   Genes: none (spontaneous)

434. rxn04133
   H2O + 5-Hydroxyisourate -> CO2 + (S)(+)-Allantoin_C4H6N4O3  (cytosol)
   Genes: none (spontaneous)

435. H2Ot5 (rxn05319)
   H2O [cytosol] -> H2O [extracellular]
   Genes: none (spontaneous)

436. CO2 transport via diffusion (rxn05467)
   CO2 [extracellular] <-> CO2 [cytosol]
   Genes: none (spontaneous)

437. O2 transport via diffusion (rxn05468)
   O2 [extracellular] <-> O2 [cytosol]
   Genes: none (spontaneous)

438. rxn05116
   H+ + 2-Amino-3-oxo-4-phosphonooxybutyrate -> CO2 + 3-Amino-2-oxopropyl phosphate  (cytosol)
   Genes: none (spontaneous)

439. rxn03012, EC 3.5.99.-
   L-2-Amino-6-oxopimelate -> H2O + H+ + tetrahydrodipicolinate  (cytosol)
   Genes: none (spontaneous)

440. carbamate hydro-lyase (rxn05064), EC 4.2.1.104
   2 H+ + Carbamate <-> CO2 + NH3  (cytosol)
   Genes: none (spontaneous)

441. rxn00574
   2 H+ + Nitrate -> H2O + Nitrite  (cytosol)
   Genes: none (spontaneous)

442. L-2-amino-3-oxobutanoate decarboxylation (spontaneous) (rxn02666)
   H+ + L-2-Amino-acetoacetate -> CO2 + Aminoacetone  (cytosol)
   Genes: none (spontaneous)

443. rxn04457
   H+ + 5-Hydroxy-2-oxo-4-ureido-2,5-dihydro-1H-imidazole-5-carboxylate -> CO2 + (R)-Allantoin  (cytosol)
   Genes: none (spontaneous)

444. rxn04456, EC 4.1.1.-
   H+ + 5-Hydroxy-2-oxo-4-ureido-2,5-dihydro-1H-imidazole-5-carboxylate -> CO2 + (S)(+)-Allantoin_C4H6N4O3  (cytosol)
   Genes: none (spontaneous)

445. 2-Aminoadipate 6-semialdehyde (rxn01664), EC 1.4.1.18
   2-Aminoadipate 6-semialdehyde -> H2O + H+ + delta1-Piperideine-6-L-carboxylate  (cytosol)
   Genes: none (spontaneous)

446. 6-Amino-2-oxohexanoate cyclation (rxn02916)
   2-Oxo-6-aminocaproate -> H2O + H+ + delta1-Piperideine-2-carboxylate  (cytosol)
   Genes: none (spontaneous)

447. Urea transport via facilitate diffusion (rxn05667)
   Urea [extracellular] <-> Urea [cytosol]
   Genes: none (spontaneous)

448. L-Arginine amidinohydrolase (rxn00394), EC 3.5.3.1
   H2O + L-Arginine <-> Ornithine + Urea  (cytosol)
   Genes: GAP FILLING

449. magnesium transport via ABC system (rxn10571), EC 3.6.3.2, 7.2.2.m
   H2O [cytosol] + ATP [cytosol] + Mg [extracellular] -> ADP [cytosol] + Phosphate [cytosol] + H+ [cytosol] + Mg [cytosol]
   Genes: UNIVERSAL

450. Fe3+-ABC transport (rxn05195), EC 3.6.3.30, 7.2.2.e
   H2O [cytosol] + ATP [cytosol] + fe3 [extracellular] -> ADP [cytosol] + Phosphate [cytosol] + H+ [cytosol] + fe3 [cytosol]
   Genes: UNIVERSAL

451. UDP-2,3-bis(3-hydroxytetradecanoyl)glucosamine diphosphatase (rxn03130), EC 3.6.1.-
   H2O + UDP-2,3-bis(3-hydroxytetradecanoyl)glucosamine -> UMP + Lipid X  (cytosol)
   Genes: INITIAL GAP FILLING

452. dTDP-6-deoxy-L-mannose:NADP+ 4-oxidoreductase (rxn02003), EC 1.1.1.133
   NADP + dTDP-rhamnose <-> NADPH + H+ + dTDP-4-oxo-L-rhamnose  (cytosol)
   Genes: INITIAL GAP FILLING

453. L-Arginine carboxy-lyase (rxn00405), EC 4.1.1.19
   L-Arginine + H+ -> CO2 + Agmatine  (cytosol)
   Genes: GAP FILLING

454. 5,6,7,8-Tetrahydrofolate:NADP+ oxidoreductase (rxn00686), EC 1.5.1.3
   NADP + Tetrahydrofolate <-> NADPH + H+ + Dihydrofolate  (cytosol)
   Genes: GAP FILLING

455. Dihydrofolate:NADP+ oxidoreductase (rxn01602), EC 1.5.1.3
   NADP + Dihydrofolate <-> NADPH + H+ + Folate  (cytosol)
   Genes: GAP FILLING

456. FOLt (rxn05255)
   H+ [extracellular] + Folate [extracellular] <-> H+ [cytosol] + Folate [cytosol]
   Genes: GAP FILLING

457. D-glyceraldehyde 3-phosphate:NADP+ oxidoreductase (rxn00779), EC 1.2.1.9
   H2O + NADP + Glyceraldehyde3-phosphate <-> NADPH + 2 H+ + 3-Phosphoglycerate  (cytosol)
   Genes: GAP FILLING

458. 5-methyltetrahydrofolate:NADP+ oxidoreductase (rxn00910), EC 1.5.1.20
   NADP + 5-Methyltetrahydrofolate <-> NADPH + H+ + 5-10-Methylenetetrahydrofolate  (cytosol)
   Genes: GAP FILLING

459. 5,10-Methylenetetrahydrofolate:dUMP C-methyltransferase (rxn01520), EC 2.1.1.45
   5-10-Methylenetetrahydrofolate + dUMP -> dTMP + Dihydrofolate  (cytosol)
   Genes: GAP FILLING

460. N6-Acetyl-LL-2,6-diaminoheptanedioate amidohydrolase (rxn01972), EC 3.5.1.47
   H2O + N-acetyl-LL-2,6-diaminopimelate <-> Acetate + LL-2,6-Diaminopimelate  (cytosol)
   Genes: GAP FILLING

461. Manganese-ABC transport (rxn05149), EC 3.6.3.35, 3.A.1.15.-, 7.2.2.c
   H2O [cytosol] + ATP [cytosol] + Mn2+ [extracellular] -> ADP [cytosol] + Phosphate [cytosol] + Mn2+ [cytosol] + H+ [cytosol]
   Genes: GAP FILLING

462. Cobalt-ABC transport (rxn05166)
   H2O [cytosol] + ATP [cytosol] + Co2+ [extracellular] -> ADP [cytosol] + Phosphate [cytosol] + H+ [cytosol] + Co2+ [cytosol]
   Genes: GAP FILLING

463. Spermidine-ABC transport (rxn05175), EC 3.6.3.31
   H2O [cytosol] + ATP [cytosol] + Spermidine [extracellular] -> ADP [cytosol] + Phosphate [cytosol] + H+ [cytosol] + Spermidine [cytosol]
   Genes: GAP FILLING

464. Branched chain amino acid:H+ symporter (Isoleucine) (rxn05244)
   H+ [extracellular] + L-Isoleucine [extracellular] <-> H+ [cytosol] + L-Isoleucine [cytosol]
   Genes: GAP FILLING

465. Dodecanoyl-[acyl-carrier protein]:malonyl-CoA (rxn05324), EC 1.3.1.9
   NADH + H+ + (2E)-Dodecenoyl-[acp] -> NAD + Dodecanoyl-ACP  (cytosol)
   Genes: GAP FILLING

466. Decanoyl-[acyl-carrier protein]:malonyl-CoA (rxn05327), EC 1.3.1.9
   NADH + H+ + (2E)-Decenoyl-[acp] -> NAD + Decanoyl-ACP  (cytosol)
   Genes: GAP FILLING

467. Tetradecanoyl-[acyl-carrier protein]:malonyl-CoA (rxn05351), EC 1.3.1.10
   NADPH + H+ + (2E)-Tetradecenoyl-[acp] -> NADP + Myristoyl-ACP  (cytosol)
   Genes: GAP FILLING

468. Endotoxin Synthesis (myristoyl transferase) (rxn06848), EC 2.3.1.-
   Lauroyl-KDO2-lipid IV(A) + Myristoyl-ACP -> kdo2-lipid a + ACP  (cytosol)
   Genes: INITIAL GAP FILLING

469. heptosyltransferase I (LPS core synthesis) (rxn08710), EC 2.4.1.-
   kdo2-lipid a + ADP-L-glycero-D-manno-heptose <-> ADP + heptosyl-kdo2-lipidA  (cytosol)
   Genes: INITIAL GAP FILLING

470. heptosyltransferase II (LPS core synthesis) (rxn08711), EC 2.4.1.-
   ADP-L-glycero-D-manno-heptose + heptosyl-kdo2-lipidA <-> ADP + heptosyl-heptosyl-kdo2-lipidA  (cytosol)
   Genes: peg.646

471. LPS heptose kinase I (LPS core synthesis) (rxn08708), EC 2.7.-.-
   ATP + heptosyl-heptosyl-kdo2-lipidA <-> ADP + phospho-heptosyl-heptosyl-kdo2-lipidA  (cytosol)
   Genes: INITIAL GAP FILLING

472. heptosyltransferase III (LPS core synthesis) (rxn08712), EC 2.4.1.-
   ADP-L-glycero-D-manno-heptose + phospho-heptosyl-heptosyl-kdo2-lipidA <-> ADP + heptosyl-phospho-heptosyl-heptosyl-kdo2-lipidA  (cytosol)
   Genes: INITIAL GAP FILLING

473. LPS heptose kinase II (LPS core synthesis) (rxn08709)
   ATP + heptosyl-phospho-heptosyl-heptosyl-kdo2-lipidA <-> ADP + phospho-heptosyl-phospho-heptosyl-heptosyl-kdo2-lipidA  (cytosol)
   Genes: INITIAL GAP FILLING

474. 3-deoxy-D-manno-octulosonic acid transferase III (LPS core biosynthesis) (rxn08954)
   CMP-KDO + phospho-heptosyl-phospho-heptosyl-heptosyl-kdo2-lipidA <-> CMP + kdo-phospho-heptosyl-phospho-heptosyl-heptosyl-kdo2-lipidA  (cytosol)
   Genes: INITIAL GAP FILLING

475. riboflavin transport in/out via proton symport (rxn05645)
   H+ [extracellular] + Riboflavin [extracellular] <-> H+ [cytosol] + Riboflavin [cytosol]
   Genes: GAP FILLING

476. L-tryptophan transport in via proton symport (rxn05663), EC 2.A.3.1.-
   L-Tryptophan [extracellular] + H+ [extracellular] <-> L-Tryptophan [cytosol] + H+ [cytosol]
   Genes: GAP FILLING

477. L-valine transport in via proton symport (rxn05669)
   H+ [extracellular] + L-Valine [extracellular] <-> H+ [cytosol] + L-Valine [cytosol]
   Genes: GAP FILLING

478. Thiamine transport in via proton symport (rxn09657)
   H+ [extracellular] + Thiamin [extracellular] -> H+ [cytosol] + Thiamin [cytosol]
   Genes: GAP FILLING

479. Potassium ABC transporter (rxn10168), EC 3.6.3.10, 3.6.3.12, 7.2.2.d
   H2O [cytosol] + ATP [cytosol] + K+ [extracellular] -> ADP [cytosol] + Phosphate [cytosol] + H+ [cytosol] + K+ [cytosol]
   Genes: GAP FILLING

480. Pantothenate sodium symporter (rxn10180)
   PAN [extracellular] + Na+ [extracellular] <-> PAN [cytosol] + Na+ [cytosol]
   Genes: GAP FILLING

481. Ca ATPase (rxn10821)
   H2O [cytosol] + ATP [cytosol] + 2 Ca2+ [cytosol] <-> ADP [cytosol] + Phosphate [cytosol] + 2 Ca2+ [extracellular] + H+ [extracellular]
   Genes: GAP FILLING

482. isopentadecanoyl-lipoteichoic acid synthesis (n=24), linked, glucose substituted (rxn10304), EC 2.4.1.52
   24 UDP-glucose + Isopentadecanoyllipoteichoic acid (n=24), linked, unsubstituted <-> 24 UDP + Isopentadecanoyllipoteichoic acid (n=24), linked, glucose substituted  (cytosol)
   Genes: peg.19

483. cpd00155 phosphorylase (rxn05740), EC 2.4.1.1
   Phosphate + H+ + Glycogen <-> Glucose-1-phosphate + glycogen(n-1)  (cytosol)
   Genes: peg.278

484. UTP:alpha-D-glucose-1-phosphate uridylyltransferase (rxn00213), EC 2.7.7.9
   UTP + Glucose-1-phosphate <-> PPi + UDP-glucose  (cytosol)
   Genes: GAP FILLING

485. Poly(glycerol-phosphate) alpha-glucosyltransferase (rxn10193), EC 2.4.1.52
   45 UDP-glucose + Prenol-45n teichoic acid <-> 45 UDP + Prenol-45n teichoic acid-glucose substituted  (cytosol)
   Genes: peg.19

486. myristoyl-lipoteichoic acid synthesis (n=24), linked, glucose substituted (rxn10299), EC 2.4.1.52
   24 UDP-glucose + Myristoyllipoteichoic acid (n=24), linked, unsubstituted <-> 24 UDP + Myristoyllipoteichoic acid (n=24), linked, glucose substituted  (cytosol)
   Genes: peg.19

487. stearoyl-lipoteichoic acid synthesis (n=24), linked, glucose substituted (rxn10300), EC 2.4.1.52
   24 UDP-glucose + Stearoyllipoteichoic acid (n=24), linked, unsubstituted <-> 24 UDP + Stearoyllipoteichoic acid (n=24), linked, glucose substituted  (cytosol)
   Genes: peg.19

488. palmitoyl-lipoteichoic acid synthesis (n=24), linked, glucose substituted (rxn10298), EC 2.4.1.52
   24 UDP-glucose + Palmitoyllipoteichoic acid (n=24), linked, unsubstituted <-> 24 UDP + Palmitoyllipoteichoic acid (n=24), linked, glucose substituted  (cytosol)
   Genes: peg.19

489. isoheptadecanoyl-lipoteichoic acid synthesis (n=24), linked, glucose substituted (rxn10301), EC 2.4.1.52
   24 UDP-glucose + Isoheptadecanoyllipoteichoic acid (n=24), linked, unsubstituted <-> 24 UDP + Isoheptadecanoyllipoteichoic acid (n=24), linked, glucose substituted  (cytosol)
   Genes: peg.19

490. anteisoheptadecanoyl-lipoteichoic acid synthesis (n=24), linked, glucose substituted (rxn10302), EC 2.4.1.52
   24 UDP-glucose + Anteisoheptadecanoyllipoteichoic acid (n=24), linked, unsubstituted <-> 24 UDP + Anteisoheptadecanoyllipoteichoic acid (n=24), linked, glucose substituted  (cytosol)
   Genes: peg.19

491. isohexadecanoyl-lipoteichoic acid synthesis (n=24), linked, glucose substituted (rxn10306), EC 2.4.1.52
   24 UDP-glucose + Isohexadecanoyllipoteichoic acid (n=24), linked, unsubstituted <-> 24 UDP + Isohexadecanoyllipoteichoic acid (n=24), linked, glucose substituted  (cytosol)
   Genes: peg.19

492. isotetradecanoyl-lipoteichoic acid synthesis (n=24), linked, glucose substituted (rxn10303), EC 2.4.1.52
   24 UDP-glucose + Isotetradecanoyllipoteichoic acid (n=24), linked, unsubstituted <-> 24 UDP + Isotetradecanoyllipoteichoic acid (n=24), linked, glucose substituted  (cytosol)
   Genes: peg.19

493. anteisopentadecanoyl-lipoteichoic acid synthesis (n=24), linked, glucose substituted (rxn10305), EC 2.4.1.52
   24 UDP-glucose + Anteisopentadecanoyllipoteichoic acid (n=24), linked, unsubstituted <-> 24 UDP + Anteisopentadecanoyllipoteichoic acid (n=24), linked, glucose substituted  (cytosol)
   Genes: peg.19

494. glycogen synthase (ADPGlc) (rxn08615), EC 2.4.1.21
   ADPglucose + glycogen(n-1) <-> ADP + Glycogen  (cytosol)
   Genes: peg.1276

495. Copper transport via ABC system (rxn10481)
   H2O [cytosol] + ATP [cytosol] + Cu2+ [extracellular] -> ADP [cytosol] + Phosphate [cytosol] + Cu2+ [cytosol] + H+ [cytosol]
   Genes: peg.1194

496. Copper export via ATPase (rxn05528), EC 3.6.3.-, 3.6.3.4, 3.A.3.-.-
   H2O [cytosol] + ATP [cytosol] + Cu2+ [cytosol] -> ADP [cytosol] + Phosphate [cytosol] + Cu2+ [extracellular] + H+ [cytosol]
   Genes: peg.1194